AGORA2 Campylobacter coli 317 04: Citric acid cycle
Organism: Campylobacter coli 317 04
19 reactions and 21 genes.

- FADH2 + Ubiquinone-8 ⇌ FAD + Ubiquinol-8 in the cytosol. succinate dehyrdogenase (EC 1.3.99.1), encoded by CCO71_RS00705 and CCO71_RS00700. MetaNetX MNXR84240.
- Citrate ⇌ cis-Aconitate + H2O in the cytosol. aconitase (half-reaction A, Citrate hydro-lyase) (EC 4.2.1.3), encoded by CCO71_RS04715. MetaNetX MNXR443.
- cis-Aconitate + H2O ⇌ Isocitrate in the cytosol. aconitase (half-reaction B, Isocitrate hydro-lyase) (EC 4.2.1.3), encoded by CCO71_RS04715. MetaNetX MNXR30609.
- Isocitrate + NADP+ → 2-Oxoglutarate + CO2 + NADPH in the cytosol. Isocitrate Dehydrogenase (NADP) (EC 1.1.1.42), encoded by 887300.3.411_10.peg or 887300.3.411_10.peg.
- CO2 + Reduced ferredoxin + Succinyl-CoA ⇌ 2-Oxoglutarate + CoA + Oxidized ferredoxin + H+ in the cytosol. 2-oxoglutarate synthase (rev) (EC 1.2.7.3), encoded by 887300.3.404_17.peg or 887300.3.405_15.peg or 887300.3.406_14.peg or 887300.3.407_16.peg. MetaNetX MNXR84838.
- Citrate → Acetate + Oxaloacetate in the cytosol. Citrate Lyase (EC 4.1.3.6), encoded by CCO71_RS02455. Rhea 10763; KEGG R00362; MetaNetX MNXR96731.
- Acetyl-CoA + H2O + Oxaloacetate → Citrate + CoA + H+ in the cytosol. citrate synthase (EC 2.3.3.1, 2.3.3.16, 2.3.3.3), no gene assigned.
- Citrate + CoA + H+ ⇌ Acetyl-CoA + H2O + Oxaloacetate in the cytosol. Oxaloacetate synthase, reversible (EC 2.3.3.1, 2.3.3.3, 4.1.3.7), encoded by 887300.3.905.peg. MetaNetX MNXR1298.
- L-malate + NAD+ ⇌ H+ + NADH + Oxaloacetate in the cytosol. Malate Dehydrogenase (EC 1.1.1.299, 1.1.1.37), encoded by 887300.3.410_38.peg. Rhea 21435; KEGG R00342; MetaNetX MNXR101439.
- ITP(3-) + Oxaloacetate → CO2 + IDP(3-) + Phosphoenolpyruvate in the cytosol. ITP oxaloacetate carboxy lyase adding ITP phosphoenolpyruvate forming, irreversible, encoded by CCO71_RS07490.
- ATP + Oxaloacetate → ADP + CO2 + Phosphoenolpyruvate in the cytosol. phosphoenolpyruvate carboxykinase (EC 4.1.1.49), encoded by 887300.3.1469_20.peg.
- Fumarate + Ubiquinol-8 → Ubiquinone-8 + Succinate in the cytosol. fumarate reductase (EC 1.3.99.1), no gene assigned.
- FAD + Succinate ⇌ FADH2 + Fumarate in the cytosol. succinate dehydrogenase (EC 1.3.5.2), encoded by (CCO71_RS00700 and unknown gene and CCO71_RS00705) or FOC43_RS05420. MetaNetX MNXR82874.
- Fumarate + H2O ⇌ L-malate in the cytosol. Fumarase (EC 4.2.1.2), encoded by 887300.3.1610_36.peg or 887300.3.571_36.peg. Rhea 12463; KEGG R01082; MetaNetX MNXR99705.
- FAD + L-malate → FADH2 + Oxaloacetate in the cytosol. (S)-Malate:FAD oxidoreductase, irreversible, encoded by WP_002824789.1 or CCO71_RS00620.
- L-malate + Ubiquinone-8 → Oxaloacetate + Ubiquinol-8 in the cytosol. Malate dehydrogenase (ubiquinone 8 as acceptor) (EC 1.1.5.4), encoded by 887300.3.126_40.peg. MetaNetX MNXR69427.
- L-malate + Menaquinone 8 → Menaquinol 8 + Oxaloacetate in the cytosol. Malate dehydrogenase (menaquinone 8 as acceptor) (EC 1.1.5.4), encoded by 887300.3.126_40.peg. MetaNetX MNXR26688.
- Ubiquinone-8 + Succinate → Fumarate + Ubiquinol-8 in the cytosol. succinate dehydrogenase (irreversible) (EC 1.3.5.2), no gene assigned. MetaNetX MNXR69008.
- ATP + CoA + Succinate ⇌ ADP + phosphate + Succinyl-CoA in the cytosol. succinyl-CoA synthetase (ADP-forming) (EC 6.2.1.5), encoded by 887300.3.408_20.peg or 887300.3.409_21.peg. MetaNetX MNXR4958.

Genes: CCO71_RS04715, CCO71_RS02455, 887300.3.1610_36.peg, 887300.3.571_36.peg, 887300.3.411_10.peg, WP_002824789.1, CCO71_RS00620, 887300.3.410_38.peg, 887300.3.126_40.peg, CCO71_RS07490, 887300.3.905.peg, 887300.3.404_17.peg, 887300.3.405_15.peg, 887300.3.406_14.peg, 887300.3.407_16.peg, 887300.3.1469_20.peg, CCO71_RS00700, CCO71_RS00705, FOC43_RS05420, 887300.3.408_20.peg, 887300.3.409_21.peg